AGORA2 Escherichia coli DEC1A: Folate metabolism
Organism: Escherichia coli DEC1A
29 reactions and 32 genes.

- chorismate + L-glutamine -> 4-amino-4-deoxychorismate + L-glutamate in the cytosol. 4-amino-4-deoxychorismate synthase (EC 2.6.1.85), encoded by 868133.3.2059_22.peg or 868133.3.3801_21.peg. MetaNetX MNXR30623.
- 4-amino-4-deoxychorismate -> 4-Aminobenzoate + proton + Pyruvate in the cytosol. 4-aminobenzoate synthase (EC 4.1.3.38), encoded by 868133.3.1299.peg. MetaNetX MNXR467.
- 2-Amino-4-hydroxy-6-hydroxymethyl-7,8-dihydropteridine + 4-Aminobenzoate -> Dihydropteroate + Water in the cytosol. dihydropteroate synthase (EC 2.5.1.15), encoded by (WP_000764731.1 or BE46_RS07000) or WP_000445245.1. MetaNetX MNXR1587.
- ATP + Dihydropteroate + L-glutamate -> ADP + 7,8-Dihydrofolate + proton + hydrogenphosphate in the cytosol. dihydrofolate synthase (EC 6.3.2.12), encoded by 868133.3.2711_11_19.peg. MetaNetX MNXR32670.
- 7,8-Dihydrofolate + Nicotinamide adenine dinucleotide phosphate <-> Folate + Nicotinamide adenine dinucleotide phosphate - reduced in the cytosol. dihydrofolate reductase (EC 1.5.1.3), encoded by BE46_RS15365 or (BE46_RS22500 or WP_000624375.1). MetaNetX MNXR2269.
- 7,8-Dihydrofolate + proton + Nicotinamide adenine dinucleotide phosphate - reduced <-> Nicotinamide adenine dinucleotide phosphate + 5,6,7,8-Tetrahydrofolate in the cytosol. Dihydrofolate Reductase (EC 1.5.1.3), encoded by 868133.3.183_12.peg. Rhea 15012; KEGG R00939; MetaNetX MNXR97401.
- 5-formyltetrahydrofolate(2-) + L-glutamate <-> proton + N-Formyl-L-glutamate + 5,6,7,8-Tetrahydrofolate in the cytosol. 5-Formyltetrahydrofolate:L-glutamate N-formiminotransferase, encoded by BE46_RS06530 or WP_000004454.1.
- ATP + L-glutamate + 5,6,7,8-Tetrahydrofolate -> ADP + proton + hydrogenphosphate + Tetrahydrofolyl-[Glu](2) in the cytosol. TetrahydrofolateL-glutamate gamma-ligase (ADP-forming) (EC 6.3.2.17), encoded by 868133.3.2711_11_19.peg. MetaNetX MNXR82872.
- 5-Formiminotetrahydrofolate + L-glutamate <-> N-Formimidoyl-L-glutamate + proton + 5,6,7,8-Tetrahydrofolate in the cytosol. Glutamate formiminotransferase (EC 2.1.2.5) @ Glutamate formyltransferase, encoded by WP_000004454.1 or BE46_RS06530. MetaNetX MNXR32839.
- Glycine + Nicotinamide adenine dinucleotide + 5,6,7,8-Tetrahydrofolate -> Carbon dioxide + 5,10-Methylenetetrahydrofolate + Nicotinamide adenine dinucleotide - reduced + Ammonium in the cytosol. Glycine Cleavage System (EC 2.1.2.10), encoded by WP_001028626.1 or BE46_RS10510. MetaNetX MNXR83036.
- 5-Methyltetrahydrofolate + Nicotinamide adenine dinucleotide phosphate <-> 2 proton + 5,10-Methylenetetrahydrofolate + Nicotinamide adenine dinucleotide phosphate - reduced in the cytosol. methylenetetrahydrofolate reductase NADPH2 (EC 1.5.1.20), encoded by WP_000007514.1 or BE46_RS03010. MetaNetX MNXR3645.
- 5,10-Methylenetetrahydrofolate + Nicotinamide adenine dinucleotide phosphate <-> 5,10-Methenyltetrahydrofolate + Nicotinamide adenine dinucleotide phosphate - reduced in the cytosol. Methylenetetrahydrofolate Dehydrogenase (NADP) (EC 1.5.1.5), encoded by BE46_RS20250 and BE46_RS20250. Rhea 22815; KEGG R01220; MetaNetX MNXR101749.
- 5-formyltetrahydrofolate(2-) + proton <-> Water + 5,10-Methenyltetrahydrofolate in the cytosol. aminomethyltransferase, encoded by BE46_RS10510 or WP_001028626.1. MetaNetX MNXR2272.
- Water + 5,10-Methenyltetrahydrofolate <-> 10-Formyltetrahydrofolate + proton in the cytosol. Methenyltetrahydrofolate Cyclohydrolase (EC 3.5.4.9), encoded by BE46_RS20250 and BE46_RS20250. Rhea 23703; KEGG R01655; MetaNetX MNXR101748.
- 10-Formyltetrahydrofolate + ATP + 4 L-glutamate -> 10-formyltetrahydrofolate-[Glu](5) + ADP + 3 Water + proton + hydrogenphosphate in the cytosol. Folylpolyglutamate Synthetase (10Fthf) (EC 6.3.2.17), encoded by BE46_RS11270 and BE46_RS11270. MetaNetX MNXR81305.
- 10-Formyltetrahydrofolate + Water -> Formate + proton + 5,6,7,8-Tetrahydrofolate in the cytosol. formyltetrahydrofolate deformylase (EC 3.5.1.10), encoded by WP_000555849.1 or BE46_RS16840. MetaNetX MNXR2317.
- N2-Formyl-N1-(5-phospho-D-ribosyl)glycinamide + 2 proton + 5,6,7,8-Tetrahydrofolate <-> N1-(5-Phospho-D-ribosyl)glycinamide + Water + 5,10-Methenyltetrahydrofolate in the cytosol. rxn03005, encoded by WP_001028626.1 or BE46_RS10510.
- 2-Amino-4-hydroxy-6-hydroxymethyl-7,8-dihydropteridine diphosphate + 4-Aminobenzoate -> Dihydropteroate + Diphosphate in the cytosol. dihydropteroate synthase (EC 2.5.1.15), encoded by 868133.3.3646.peg. MetaNetX MNXR69004.
- 7,8-dihydroneopterin 3-triphosphate(4-) + 3 Water -> Dihydroneopterin + 2 proton + 3 hydrogenphosphate in the cytosol. alkaline phosphatase (Dihydroneopterin) (EC 3.1.3.1), encoded by BE46_RS21000 or WP_000814404.1. MetaNetX MNXR603.
- Dihydroneopterin -> 2-Amino-4-hydroxy-6-hydroxymethyl-7,8-dihydropteridine + glycolaldehyde in the cytosol. dihydroneopterin aldolase (EC 4.1.2.25), encoded by 868133.3.3531_7.peg. MetaNetX MNXR1567.
- 2-Amino-4-hydroxy-6-hydroxymethyl-7,8-dihydropteridine + ATP -> 2-Amino-4-hydroxy-6-hydroxymethyl-7,8-dihydropteridine diphosphate + AMP + proton in the cytosol. 2-amino-4-hydroxy-6-hydroxymethyldihydropteridine diphosphokinase (EC 2.7.6.3), encoded by 868133.3.287.peg. MetaNetX MNXR55638.
- meso-2,6-Diaminoheptanedioate + Water + Nicotinamide adenine dinucleotide phosphate <-> proton + L-2-Amino-6-oxopimelate + Nicotinamide adenine dinucleotide phosphate - reduced + Ammonium in the cytosol. Meso-diaminopimelate D-dehydrogenase (EC 1.4.1.16), encoded by 868133.3.3256.peg. MetaNetX MNXR93769.
- 7,8-dihydroneopterin 3-triphosphate(4-) + Water -> Dihydroneopterin monophosphate + proton + Diphosphate in the cytosol. Dihydroneopterin triphosphate pyrophosphatase (EC 3.6.1.-), no gene assigned. MetaNetX MNXR1717.
- Dihydroneopterin monophosphate + Water -> Dihydroneopterin + hydrogenphosphate in the cytosol. Dihydroneopterin monophosphate dephosphorylase (EC 3.6.1.-), no gene assigned. MetaNetX MNXR1716.
- 5-formyltetrahydrofolate(2-) + ATP -> ADP + 5,10-Methenyltetrahydrofolate + hydrogenphosphate in the cytosol. 5-Formethyltetrahydrofolate Cyclo-Ligase (EC 6.3.3.2), encoded by WP_000192755.1 or BE46_RS08520. Rhea 10491; KEGG R02301; MetaNetX MNXR99668.
- GTP + Water -> Formamidopyrimidine nucleoside triphosphate in the cytosol. GTP 7, 8-8, 9-Dihydrolase (EC 3.5.4.16), encoded by BE46_RS12040 or (WP_001065680.1 or BE46_RS04455). MetaNetX MNXR2834.
- Formamidopyrimidine nucleoside triphosphate + Water -> 2,5-Diaminopyrimidine nucleoside triphosphate + Formate + proton in the cytosol. Formamidopyrimidine Nucleoside Triphosphate 7, 8-8, 9-Dihydrolase (EC 3.5.4.16), encoded by BE46_RS12040 or (BE46_RS04455 or WP_001065680.1). MetaNetX MNXR85297.
- 2,5-Diaminopyrimidine nucleoside triphosphate -> 2,5-Diamino-6-(5-triphosphoryl-3,4-trihydroxy-2-oxopentyl)- amino-4-oxopyrimidine in the cytosol. GTP 7, 8-8, 9-Dihydrolase (EC 3.5.4.16), encoded by BE46_RS12040 or (WP_001065680.1 or BE46_RS04455). MetaNetX MNXR74388.
- 7,8-dihydroneopterin 3-triphosphate(4-) + Water -> 2,5-Diamino-6-(5-triphosphoryl-3,4-trihydroxy-2-oxopentyl)- amino-4-oxopyrimidine in the cytosol. 2-Amino-4-Hydroxy-6- (Erythro-1, 2, 3-Trihydroxypropyl) Dihydropteridine Triphosphate 7, 8-8, 9-Dihydrolase (EC 3.5.4.16), encoded by BE46_RS12040 or (WP_001065680.1 or BE46_RS04455). MetaNetX MNXR74304.